A KEGG organism pathway
Organism: Dehalococcoides mccartyi DCMB5 (Prokaryotes > Bacteria > Chloroflexota > Dehalococcoides)
Genes are placed on KEGG's reference pathway by orthology. The organism may not use every step.

Reactions:
  1-Acylglycerol => Glycerol. 1-Acylglycerol + H2O <=> Glycerol + Fatty acid (R01351, EC 3.1.1.23). Catalysed by acylglycerol lipase: dcmb_171.
  Acyl phosphate + sn-Glycerol 3-phosphate => 1-Acyl-sn-glycerol 3-phosphate. Acyl phosphate + sn-Glycerol 3-phosphate <=> 1-Acyl-sn-glycerol 3-phosphate + Orthophosphate (R12241, EC 2.3.1.275). Catalysed by acyl phosphate:glycerol-3-phosphate acyltransferase: plsY (dcmb_1255), dcmb_1497, dcmb_8, dcmb_900.
  Acyl-[acyl-carrier protein] => Acyl phosphate. Acyl-[acyl-carrier protein] + Orthophosphate <=> Acyl phosphate + Acyl-carrier protein (R12240, EC 2.3.1.274). Catalysed by phosphate acyltransferase: dcmb_552.

The pathway described above: Glycerolipid metabolism - Dehalococcoides mccartyi DCMB5
KEGG pathway dmd00561
Class: Metabolism > Lipid metabolism
